Organism: Mus musculus
Category: Metabolic
Propagated by homology from PW036496

## Summary
A triglyceride (TG, triacylglycerol, TAG, or triacylglyceride) is an ester derived from glycerol and three fatty acids. Triglycerides are the main constituents of body fat in humans and other animals, as well as vegetable fat. They are also present in the blood to enable the bidirectional transference of adipose fat and blood glucose from the liver, and are a major component of human skin oils (Wikipedia). De novo biosynthesis of triglycerides is also known as the phosphatidic acid pathway, and it is mainly associated with the liver and adipose tissue. All membrane-localized enzymes are coloured dark green in the image. First, dihydroxyacetone phosphate (or glycerone phosphate) from glycolysis is used by the cytosolic enzyme glycerol-3-phosphate dehydrogenase [NAD(+)] to synthesize sn-glycerol 3-phosphate. Second, the mitochondrial outer membrane enzyme glycerol-3-phosphate acyltransferase esterifies an acyl-group to the sn-1 position of sn-glycerol 3-phosphate to form 1-acyl-sn-glycerol 3-phosphate (lysophosphatidic acid or LPA). The next three steps are localized to the endoplasmic reticulum membrane. The enzyme 1-acyl-sn-glycerol-3-phosphate acyltransferase converts LPA into phosphatidic acid (1,2-diacyl-sn-glycerol 3-phosphate) by esterifying an acyl-group to the sn-2 position of the glycerol backbone. Next, magnesium-dependent phosphatidate phosphatase catalyzes the conversion of phosphatidic acid into diacylglycerol. Last, the enzyme diacylglycerol O-acyltransferase synthesizes triacylglycerol from diacylglycerol and a fatty acyl-CoA.

## Steps
1. NADH + Dihydroxyacetone phosphate + Hydrogen Ion => NAD + Glycerol 3-phosphate; catalysed by Glycerol-3-phosphate dehydrogenase [NAD(+)], cytoplasmic (Gpd1)
2. Heneicosanoyl-CoA + Glycerol 3-phosphate => Coenzyme A + LPA(21:0/0:0); catalysed by Glycerol-3-phosphate acyltransferase 1, mitochondrial (Gpam)
3. Transport: LPA(21:0/0:0) [Mitochondrial Outer Membrane] => LPA(21:0/0:0) [Endoplasmic Reticulum Membrane]
4. Anteisoheptadecanoyl-CoA + LPA(21:0/0:0) => Coenzyme A + PA(21:0/a-17:0); catalysed by 1-acyl-sn-glycerol-3-phosphate acyltransferase beta (Agpat2)
5. Water + PA(21:0/a-17:0) => DG(21:0/a-17:0/0:0) + Phosphate; catalysed by Phosphatidate phosphatase LPIN1 (Lpin1)
6. DG(21:0/a-17:0/0:0) + Isotridecanoyl-CoA => Coenzyme A + TG(21:0/a-17:0/i-13:0); catalysed by Diacylglycerol O-acyltransferase 1 (Dgat1)

## Linked pathways
Glycolysis via Dihydroxyacetone phosphate

## Proteins
Diacylglycerol O-acyltransferase 1 (Dgat1, Q9Z2A7); Glycerol-3-phosphate acyltransferase 1, mitochondrial (Gpam, Q61586); Phosphatidate phosphatase LPIN1 (Lpin1, Q91ZP3); 1-acyl-sn-glycerol-3-phosphate acyltransferase beta (Agpat2, Q8K3K7); Glycerol-3-phosphate dehydrogenase [NAD(+)], cytoplasmic (Gpd1, P13707)

## Metabolites
Anteisoheptadecanoyl-CoA; Coenzyme A; DG(21:0/a-17:0/0:0); Dihydroxyacetone phosphate; Glycerol 3-phosphate; Heneicosanoyl-CoA; Hydrogen Ion; Isotridecanoyl-CoA; LPA(21:0/0:0); NAD; NADH; PA(21:0/a-17:0); Phosphate; TG(21:0/a-17:0/i-13:0); Water

## References
PMID 8944226

Pathway: De Novo Triacylglycerol Biosynthesis TG(21:0/a-17:0/i-13:0) (SMP0102332, PW103372)